Beta oxidation of odd-chain fatty acids (mitochondrial) in Homo sapiens
Subsystem of blankName (saracardoso/Metabolic_Models), a genome-scale metabolic model of Homo sapiens. It holds 38 reactions and 12 genes.

1. MAR03170, EC 1.3.8.7, 1.3.8.8, 1.3.8.9, 1.3.99.-
   FAD + heneicosanoyl-CoA => (2E)-heneicosenoyl-CoA + FADH2  (mitochondria)
   Genes: ACADVL or ACADL or ACADM or ACAD9

2. MAR03171, EC 4.2.1.17
   (2E)-heneicosenoyl-CoA + H2O => 3-hydroxyheneicosanoyl-CoA  (mitochondria)
   Genes: HADHA and EHHADH and ECHS1

3. MAR03172, EC 1.1.1.35, 1.1.1.211
   3-hydroxyheneicosanoyl-CoA + NAD+ => 3-oxoheneicosanoyl-CoA + H+ + NADH  (mitochondria)
   Genes: HSD17B10 and HADHA and HADH

4. MAR03173, EC 2.3.1.16, 1.1.1.211
   3-oxoheneicosanoyl-CoA + CoA => acetyl-CoA + nonadecanoyl-CoA  (mitochondria)
   Genes: HADHA and HADHB and ACAA2

5. MAR03174, EC 1.3.8.7, 1.3.8.8, 1.3.8.9, 1.3.99.-
   FAD + nonadecanoyl-CoA => (2E)-nonadecenoyl-CoA + FADH2  (mitochondria)
   Genes: ACADVL or ACADL or ACADM or ACAD9

6. MAR03175, EC 4.2.1.17
   (2E)-nonadecenoyl-CoA + H2O => 3-hydroxynonadecanoyl-CoA  (mitochondria)
   Genes: HADHA and EHHADH and ECHS1

7. MAR03176, EC 1.1.1.35, 1.1.1.211
   3-hydroxynonadecanoyl-CoA + NAD+ => 3-oxononadecanoyl-CoA + H+ + NADH  (mitochondria)
   Genes: HSD17B10 and HADHA and HADH

8. MAR03177, EC 2.3.1.16, 1.1.1.211
   3-oxononadecanoyl-CoA + CoA => acetyl-CoA + heptadecanoyl-CoA  (mitochondria)
   Genes: HADHA and HADHB and ACAA2

9. MAR03178, EC 1.3.8.7, 1.3.8.8, 1.3.8.9, 1.3.99.-
   FAD + heptadecanoyl-CoA => (2E)-heptadecenoyl-CoA + FADH2  (mitochondria)
   Genes: ACADVL or ACADL or ACADM or ACAD9

10. MAR03179, EC 4.2.1.17
   (2E)-heptadecenoyl-CoA + H2O => 3-hydroxyheptadecanoyl-CoA  (mitochondria)
   Genes: HADHA and EHHADH and ECHS1

11. MAR03180, EC 1.1.1.35, 1.1.1.211
   3-hydroxyheptadecanoyl-CoA + NAD+ => 3-oxoheptadecanoyl-CoA + H+ + NADH  (mitochondria)
   Genes: HSD17B10 and HADHA and HADH

12. MAR03181, EC 2.3.1.16, 1.1.1.211
   3-oxoheptadecanoyl-CoA + CoA => acetyl-CoA + pentadecanoyl-CoA  (mitochondria)
   Genes: HADHA and HADHB and ACAA2

13. MAR03182, EC 1.3.8.7, 1.3.8.8, 1.3.8.9, 1.3.99.-
   FAD + pentadecanoyl-CoA => (2E)-pentadecenoyl-CoA + FADH2  (mitochondria)
   Genes: ACADVL or ACADL or ACADM or ACAD9

14. MAR03183, EC 4.2.1.17
   (2E)-pentadecenoyl-CoA + H2O => 3-hydroxypentadecanoyl-CoA  (mitochondria)
   Genes: HADHA and EHHADH and ECHS1

15. MAR03184, EC 1.1.1.35, 1.1.1.211
   3-hydroxypentadecanoyl-CoA + NAD+ => 3-oxopentadecanoyl-CoA + H+ + NADH  (mitochondria)
   Genes: HSD17B10 and HADHA and HADH

16. MAR03185, EC 2.3.1.16, 1.1.1.211
   3-oxopentadecanoyl-CoA + CoA => acetyl-CoA + tridecanoyl-CoA  (mitochondria)
   Genes: HADHA and HADHB and ACAA2

17. MAR03186, EC 1.3.8.7, 1.3.8.8, 1.3.8.9, 1.3.99.-
   FAD + tridecanoyl-CoA => (2E)-tridecenoyl-CoA + FADH2  (mitochondria)
   Genes: ACADVL or ACADL or ACADM or ACAD9

18. MAR03187, EC 4.2.1.17
   (2E)-tridecenoyl-CoA + H2O => 3-hydroxytridecanoyl-CoA  (mitochondria)
   Genes: HADHA and EHHADH and ECHS1

19. MAR03188, EC 1.1.1.35, 1.1.1.211
   3-hydroxytridecanoyl-CoA + NAD+ => 3-oxotridecanoyl-CoA + H+ + NADH  (mitochondria)
   Genes: HSD17B10 and HADHA and HADH

20. MAR03189, EC 2.3.1.16, 1.1.1.211
   3-oxotridecanoyl-CoA + CoA => acetyl-CoA + undecanoyl-CoA  (mitochondria)
   Genes: HADHA and HADHB and ACAA2

21. MAR03190, EC 1.3.8.7, 1.3.99.-
   FAD + undecanoyl-CoA => (2E)-undecenoyl-CoA + FADH2  (mitochondria)
   Genes: ACADM or ACAD9

22. MAR03191, EC 4.2.1.17
   (2E)-undecenoyl-CoA + H2O => 3-hydroxyundecanoyl-CoA  (mitochondria)
   Genes: HADHA and EHHADH and ECHS1

23. MAR03192, EC 1.1.1.35, 1.1.1.211
   3-hydroxyundecanoyl-CoA + NAD+ => 3-oxoundecanoyl-CoA + H+ + NADH  (mitochondria)
   Genes: HSD17B10 and HADHA and HADH

24. MAR03193, EC 2.3.1.16, 1.1.1.211
   3-oxoundecanoyl-CoA + CoA => acetyl-CoA + nonanoyl-CoA  (mitochondria)
   Genes: HADHA and HADHB and ACAA2

25. MAR03194, EC 1.3.8.7, 1.3.99.-
   FAD + nonanoyl-CoA => (2E)-nonenoyl-CoA + FADH2  (mitochondria)
   Genes: ACADM or ACAD9

26. MAR03195, EC 4.2.1.17
   (2E)-nonenoyl-CoA + H2O => 3-hydroxynonanoyl-CoA  (mitochondria)
   Genes: HADHA and EHHADH and ECHS1

27. MAR03196, EC 1.1.1.35, 1.1.1.211
   3-hydroxynonanoyl-CoA + NAD+ => 3-oxononanoyl-CoA + H+ + NADH  (mitochondria)
   Genes: HSD17B10 and HADHA and HADH

28. MAR03197, EC 2.3.1.16, 1.1.1.211
   3-oxononanoyl-CoA + CoA => acetyl-CoA + heptanoyl-CoA  (mitochondria)
   Genes: HADHA and HADHB and ACAA2

29. MAR03198, EC 1.3.8.7, 1.3.99.-
   FAD + heptanoyl-CoA => (2E)-heptenoyl-CoA + FADH2  (mitochondria)
   Genes: ACADM or ACAD9

30. MAR03199, EC 4.2.1.17
   (2E)-heptenoyl-CoA + H2O => 3-hydroxyheptanoyl-CoA  (mitochondria)
   Genes: HADHA and EHHADH and ECHS1

31. MAR03200, EC 1.1.1.35, 1.1.1.211
   3-hydroxyheptanoyl-CoA + NAD+ => 3-oxoheptanoyl-CoA + H+ + NADH  (mitochondria)
   Genes: HSD17B10 and HADHA and HADH

32. MAR03201, EC 2.3.1.16, 1.1.1.211
   3-oxoheptanoyl-CoA + CoA => acetyl-CoA + pentanoyl-CoA  (mitochondria)
   Genes: HADHA and HADHB and ACAA2

33. MAR03202, EC 1.3.8.5
   FAD + pentanoyl-CoA => (2E)-pentenoyl-CoA + FADH2  (mitochondria)
   Genes: ACADSB

34. MAR03203, EC 4.2.1.17
   (2E)-pentenoyl-CoA + H2O => 3-hydroxypentanoyl-CoA  (mitochondria)
   Genes: HADHA and EHHADH and ECHS1

35. MAR03204, EC 1.1.1.35, 1.1.1.211
   3-hydroxypentanoyl-CoA + NAD+ => 3-oxopentanoyl-CoA + H+ + NADH  (mitochondria)
   Genes: HSD17B10 and HADHA and HADH

36. MAR03205, EC 2.3.1.16, 1.1.1.211
   3-oxopentanoyl-CoA + CoA => acetyl-CoA + propanoyl-CoA  (mitochondria)
   Genes: HADHA and HADHB and ACAA2
   KEGG R00927

37. MAR03396
   (10Z)-heptadecenoyl-CoA + 7 CoA + 6 FAD + 7 H2O + 7 NAD+ => 7 acetyl-CoA + 6 FADH2 + 7 H+ + 7 NADH + propanoyl-CoA  (mitochondria) Closed in the default model.

38. MAR03397
   9-heptadecenoyl-CoA + 7 CoA + 6 FAD + 7 H2O + 7 NAD+ => 7 acetyl-CoA + 6 FADH2 + 7 H+ + 7 NADH + propanoyl-CoA  (mitochondria) Closed in the default model.